One subsystem of GCA_000010425.1 (dienerlab/2026_strain_course), a genome-scale metabolic model of an organism or community that the file does not name: 3 reactions.

reaction | equation | compartment | EC | gene rule | PMID
Acetate:CoA ligase (AMP-forming) | ATP + CoA + Acetate -> PPi + H+ + AMP + Acetyl-CoA | cytosol | 6.2.1.1 | - | -
ATP:acetate adenylyltransferase | ATP + Acetate -> PPi + Acetyl adenylate | cytosol | 6.2.1.1 | - | -
acetyl adenylate:CoA acetyltransferase | CoA + Acetyl adenylate -> H+ + AMP + Acetyl-CoA | cytosol | 6.2.1.1 | - | -

Subsystem: PWY-8328